Zymomonas mobilis ZM4 (cnapy-org/CNApy-projects): Butanoate metabolism
Organism: Zymomonas mobilis
5 reactions and 2 genes.
The model file names no subsystems; reactions are grouped by the subsystem or pathway that their identifiers have in BiGG, VMH, KEGG or MetaCyc, so a group may be only a fragment of its pathway.

1. iron-containing alcohol dehydrogenase (R03544), EC 1.1.1.-
   NADH; DPNH; Reduced nicotinamide adenine dinucleotide + H+;Hydron + Butanal; Butyraldehyde <=> NAD+; NAD; Nicotinamide adenine dinucleotide; DPN; Diphosphopyridine nucleotide; Nadide; beta-NAD+ + 1-Butanol  (cytoplasm)
   Genes: H2VFM0

2. iron-containing alcohol dehydrogenase (R03545), EC 1.1.1.-
   NADPH; TPNH; Reduced nicotinamide adenine dinucleotide phosphate + H+;Hydron + Butanal; Butyraldehyde <=> NADP+; NADP; Nicotinamide adenine dinucleotide phosphate; beta-Nicotinamide adenine dinucleotide phosphate; TPN; Triphosphopyridine nucleotide; beta-NADP+ + 1-Butanol  (cytoplasm)
   Genes: H2VFM0

3. (S,S)-butanediol dehydrogenase or diacetyl reductase (R03707), EC 1.1.1.76
   NAD+; NAD; Nicotinamide adenine dinucleotide; DPN; Diphosphopyridine nucleotide; Nadide; beta-NAD+ + (S,S)-Butane-2,3-diol; (S,S)-2,3-Butanediol; (S,S)-2,3-Butylene glycol; (2S,3S)-Butane-2,3-diol <=> NADH; DPNH; Reduced nicotinamide adenine dinucleotide + H+;Hydron + (S)-Acetoin; (S)-2-Acetoin  (cytoplasm)
   Genes: Q5NQR2

4. diacetyl reductase (R09078), EC 1.1.1.304
   NADH; DPNH; Reduced nicotinamide adenine dinucleotide + H+;Hydron + Diacetyl; Biacetyl; Dimethylglyoxal; 2,3-Butanedione => NAD+; NAD; Nicotinamide adenine dinucleotide; DPN; Diphosphopyridine nucleotide; Nadide; beta-NAD+ + (S)-Acetoin; (S)-2-Acetoin  (cytoplasm)
   Genes: Q5NQR2

5. acetolactate decarboxylase (R02948), EC 4.1.1.5
   H+;Hydron + (S)-2-Acetolactate; (S)-2-Hydroxy-2-methyl-3-oxobutanoate; (2S)-2-Hydroxy-2-methyl-3-oxobutanoate => CO2; Carbon dioxide + (R)-Acetoin; (R)-2-Acetoin; (R)-3-Hydroxy-2-butanone; (R)-Dimethylketol; (R)-3-Hydroxybutan-2-one  (cytoplasm)

Genes: H2VFM0, Q5NQR2